Aromatic Compounds Degradation, B Ketoadipate pathway in an organism or community that the file does not name
Subsystem of 43142 (SBRG/Pseudomonas_putida_GEMs), a genome-scale metabolic model of an organism or community that the file does not name. It holds 17 reactions and 29 genes.
The model file names no subsystems; reactions are grouped by the subsystem or pathway that their identifiers have in BiGG, VMH, KEGG or MetaCyc, so a group may be only a fragment of its pathway.

1. 4 hydroxybenzoate NADPHoxygen oxidoreductase 3 hydroxylating, EC 1.14.13.2
   4-Hydroxybenzoate + H+ + Nicotinamide adenine dinucleotide phosphate - reduced + O2 → 3,4-Dihydroxybenzoate + H2O + Nicotinamide adenine dinucleotide phosphate  (cytosol)
   Genes: PP_3537

2. protocatechuate 3 4 dioxygenase, EC 1.13.11.3
   3,4-Dihydroxybenzoate + O2 → Cis,cis-Butadiene-1,2,4-tricarboxylate + 2 H+  (cytosol)
   Genes: PP_4655 and PP_4656

3. 3 carboxy cis cis muconate cycloisomerase, EC 5.5.1.2
   Cis,cis-Butadiene-1,2,4-tricarboxylate + H+ → 4-Carboxymuconolactone  (cytosol)
   Genes: PP_1379

4. 4 carboxymuconolactone decarboxylase, EC 4.1.1.44
   4-Carboxymuconolactone + H+ → 5-Oxo-4,5-dihydrofuran-2-acetate + CO2  (cytosol)
   Genes: PP_1381 or PP_3648

5. mucolactone isomerase, EC 5.3.3.4
   Mucolactone ⇌ 5-Oxo-4,5-dihydrofuran-2-acetate  (cytosol)
   Genes: PP_3714

6. 3 oxoadipate enol lactone hydrolase, EC 3.1.1.24
   5-Oxo-4,5-dihydrofuran-2-acetate + H2O → 3-Oxoadipate + H+  (cytosol)
   Genes: PP_1380

7. 3 oxoadipate CoA transferase, EC 2.8.3.6
   3-Oxoadipate + Succinyl-CoA → 3-Oxoadipyl-CoA + Succinate  (cytosol)
   Genes: (PP_3951 and PP_3952) or 31800_03943

8. benzoate 1 2 dioxygenase, EC 1.14.12.10
   Benzoate + H+ + Nicotinamide adenine dinucleotide - reduced + O2 → Cis-1,2-Dihydroxycyclohexa-3,5-diene-1-carboxylate + Nicotinamide adenine dinucleotide  (cytosol)
   Genes: (pWW0_102 and pWW0_101 and pWW0_100) or (PP_3161 and PP_3162 and PP_3163)

9. 1 2 dihydrodihydroxybenzoate dehydrogenase, EC 1.3.1.25
   Cis-1,2-Dihydroxycyclohexa-3,5-diene-1-carboxylate + Nicotinamide adenine dinucleotide → Catechol + CO2 + Nicotinamide adenine dinucleotide - reduced  (cytosol)
   Genes: PP_3164 or pWW0_099

10. catechol 1 2 dioxygenase, EC 1.13.11.1
   Catechol + O2 → Cis,cis-Muconate + 2 H+  (cytosol)
   Genes: PP_3166 or PP_3713

11. muconate cycloisomerase, EC 5.5.1.1
   Cis,cis-Muconate + H+ ⇌ Mucolactone  (cytosol)
   Genes: PP_3715

12. coniferyl alcohol dehydrogenase
   Coniferol + Nicotinamide adenine dinucleotide → Coniferyl aldehyde + H+ + Nicotinamide adenine dinucleotide - reduced  (cytosol)
   Genes: PP_2426

13. coniferyl aldehyde dehydrogenase, EC 1.2.1.68
   Coniferyl aldehyde + H2O + Nicotinamide adenine dinucleotide → Ferulate + 2 H+ + Nicotinamide adenine dinucleotide - reduced  (cytosol)
   Genes: PP_5120

14. dehydroshikimate dehydratase, EC 4.2.1.118
   3-Dehydroshikimate → 3,4-Dihydroxybenzoate + H2O  (cytosol)
   Genes: PP_2554 or 12633_04107

15. VanillinNAD oxidoreductase, EC 1.2.1.67
   H2O + Nicotinamide adenine dinucleotide + Vanillin → 2 H+ + Nicotinamide adenine dinucleotide - reduced + Vanillate  (cytosol)
   Genes: PP_3357

16. vanillateoxygen oxidoreductase demethylating, EC 1.14.13.82
   H+ + Nicotinamide adenine dinucleotide - reduced + O2 + Vanillate → 3,4-Dihydroxybenzoate + Formaldehyde + H2O + Nicotinamide adenine dinucleotide  (cytosol)
   Genes: PP_3736 and PP_3737

17. Vanillin NAD oxidoreductase 34dhbald, EC 1.2.1.67
   3,4-dihydroxybenzaldehyde + H2O + Nicotinamide adenine dinucleotide → 3,4-Dihydroxybenzoate + 2 H+ + Nicotinamide adenine dinucleotide - reduced  (cytosol)
   Genes: PP_3357

Genes: PP_3951, PP_3952, 31800_03943, PP_1381, PP_3648, PP_3537, pWW0_102, pWW0_101, pWW0_100, PP_3161, PP_3162, PP_3163, PP_3164, pWW0_099, PP_3166, PP_3713, PP_2426, PP_5120, PP_2554, 12633_04107, PP_3715, PP_1379, PP_3714, PP_1380, PP_4655, PP_4656, PP_3357, PP_3736, PP_3737